Cardiolipin Biosynthesis CL(i-16:0/17:0/17:0/23:0) (PW239554)

Organism: Homo sapiens
Category: Metabolic

Description:
Cardiolipin (CL) is an important component of the inner mitochondrial membrane where it constitutes about 20% of the total lipid composition. It is essential for the optimal function of numerous enzymes that are involved in mitochondrial energy metabolism (Wikipedia). Cardiolipin biosynthesis occurs mainly in the mitochondria, but there also exists an alternative synthesis route for CDP-diacylglycerol that takes place in the endoplasmic reticulum. This second route may supplement this pathway. All membrane-localized enzymes are coloured dark green in the image. First, dihydroxyacetone phosphate (or glycerone phosphate) from glycolysis is used by the cytosolic enzyme glycerol-3-phosphate dehydrogenase [NAD(+)] to synthesize sn-glycerol 3-phosphate. Second, the mitochondrial outer membrane enzyme glycerol-3-phosphate acyltransferase esterifies an acyl-group to the sn-1 position of sn-glycerol 3-phosphate to form 1-acyl-sn-glycerol 3-phosphate (lysophosphatidic acid or LPA). Third, the enzyme 1-acyl-sn-glycerol-3-phosphate acyltransferase converts LPA into phosphatidic acid (PA or 1,2-diacyl-sn-glycerol 3-phosphate) by esterifying an acyl-group to the sn-2 position of the glycerol backbone. PA is then transferred to the inner mitochondrial membrane to continue cardiolipin synthesis. Fourth, magnesium-dependent phosphatidate cytidylyltransferase catalyzes the conversion of PA into CDP-diacylglycerol. Fifth, CDP-diacylglycerol--glycerol-3-phosphate 3-phosphatidyltransferase synthesizes phosphatidylglycerophosphate (PGP). Sixth, phosphatidylglycerophosphatase and protein-tyrosine phosphatase dephosphorylates PGP to form phosphatidylglycerol (PG). Last, cardiolipin synthase catalyzes the synthesis of cardiolipin by transferring a phosphatidyl group from a second CDP-diacylglycerol to PG. It requires a divalent metal cation cofactor.

Reactions among these elements:
1. Dihydroxyacetone phosphate + NADH => Glycerol 3-phosphate + NAD; enzyme: Glycerol-3-phosphate dehydrogenase [NAD(+)], cytoplasmic (GPD1)

Proteins:
Glycerol-3-phosphate dehydrogenase [NAD(+)], cytoplasmic (GPD1, P21695); 1-Acyl-sn-glycerol-3-phosphate acyltransferase epsilon (AGPAT5, Q9NUQ2); Phosphatidate cytidylyltransferase 2 (CDS2, O95674); CDP-diacylglycerol--glycerol-3-phosphate 3-phosphatidyltransferase, mitochondrial (PGS1, Q32NB8); Phosphatidylglycerophosphatase and protein-tyrosine phosphatase 1 (PTPMT1, Q8WUK0); Cardiolipin synthase (CRLS1, Q9UJA2); Glycerol-3-phosphate acyltransferase

Genes in the diagram:
GPAM

Metabolites:
Coenzyme A; Cytidine monophosphate; Cytidine triphosphate; Dihydroxyacetone phosphate; Glycerol 3-phosphate; Heptadecanoyl-CoA; Hydrogen Ion; Isohexadecanoyl-CoA; NAD; NADH; PG(16:0/16:0); Phosphate; Pyrophosphate; Water

References:
PMID 16678169, PMID 21173190, PMID 22409430, PMID 16460752